Phenylalanine, tyrosine and tryptophan biosynthesis in an organism or community that the file does not name
Subsystem of model_bp3 (SystemsBioinformatics/pub-data), a genome-scale metabolic model of an organism or community that the file does not name. It holds 21 reactions and 21 genes.

1. R02340 (Indoleglycerolphosphate<=>Indole+D-Glyceraldehyde3-phosphate)
   Indoleglycerol phosphate <=> Indole + D-Glyceraldehyde 3-phosphate  (C 00002)
   Genes: BP3589
   KEGG R02340

2. R01731 (Oxaloacetate+L-Arogenate<=>L-Aspartate+Prephenate)
   L-Arogenate + Oxaloacetate <=> Prephenate + L-Aspartate  (C 00002)
   Genes: BP2858
   KEGG R01731

3. R01373 (Prephenate<=>Phenylpyruvate+H2O+CO2)
   Prephenate <=> CO2 + Phenylpyruvate + H2O  (C 00002)
   Genes: BP2318 or BP1364
   KEGG R01373

4. R03460 (Phosphoenolpyruvate+Shikimate3-phosphate<=>Orthophosphate+5-O-(1-Carboxyvinyl)-3-phosphoshikimate)
   Shikimate 3-phosphate + Phosphoenolpyruvate <=> Orthophosphate + 5-O-(1-Carboxyvinyl)-3-phosphoshikimate  (C 00002)
   Genes: BP0948
   KEGG R03460

5. R01073 (N-(5-Phospho-D-ribosyl)anthranilate+Diphosphate<=>Anthranilate+5-Phospho-alpha-D-ribose1-diphosphate)
   Diphosphate + N-(5-Phospho-D-ribosyl)anthranilate <=> 5-Phospho-alpha-D-ribose 1-diphosphate + Anthranilate  (C 00001)
   Genes: BP3262
   KEGG R01073

6. R00985 (Chorismate+Ammonia<=>Anthranilate+Pyruvate+H2O)
   Chorismate + Ammonia <=> Anthranilate + Pyruvate + H2O  (C 00001)
   Genes: BP3264 or BP3263
   KEGG R00985

7. R00986 (Chorismate+L-Glutamine<=>Anthranilate+Pyruvate+L-Glutamate)
   Chorismate + L-Glutamine <=> Anthranilate + L-Glutamate + Pyruvate  (C 00002)
   Genes: BP3264 or BP3263
   KEGG R00986

8. R01826 (Phosphoenolpyruvate+D-Erythrose4-phosphate+H2O<=>2-Dehydro-3-deoxy-D-arabino-heptonate7-phosphate+Orthophosphate)
   D-Erythrose 4-phosphate + Phosphoenolpyruvate + H2O <=> Orthophosphate + 2-Dehydro-3-deoxy-D-arabino-heptonate 7-phosphate  (C 00001)
   Genes: BP2908
   KEGG R01826

9. R00734 (L-Tyrosine+2-Oxoglutarate<=>3-(4-Hydroxyphenyl)pyruvate+L-Glutamate)
   L-Tyrosine + 2-Oxoglutarate <=> L-Glutamate + 3-(4-Hydroxyphenyl)pyruvate  (C 00001)
   Genes: BP1319 or BP2292 or BP2194 or BP2858 or BP3769
   KEGG R00734

10. R00694 (L-Phenylalanine+2-Oxoglutarate<=>Phenylpyruvate+L-Glutamate)
   2-Oxoglutarate + L-Phenylalanine <=> L-Glutamate + Phenylpyruvate  (C 00001)
   Genes: BP3769 or BP2194 or BP1319 or BP2858 or BP2292
   KEGG R00694

11. R01728 (Prephenate+NAD+<=>3-(4-Hydroxyphenyl)pyruvate+CO2+NADH+H+)
   Prephenate + NAD+ <=> 3-(4-Hydroxyphenyl)pyruvate + CO2 + NADH + H+  (C 00001)
   Genes: BP0947
   KEGG R01728

12. R00691 (L-Arogenate<=>L-Phenylalanine+H2O+CO2)
   L-Arogenate <=> L-Phenylalanine + CO2 + H2O  (C 00001)
   Genes: BP2318 or BP1364
   KEGG R00691

13. R00674 (L-Serine+Indole<=>L-Tryptophan+H2O)
   Indole + L-Serine <=> L-Tryptophan + H2O  (C 00001)
   Genes: BP3589
   KEGG R00674

14. R02722 (L-Serine+Indoleglycerolphosphate<=>L-Tryptophan+D-Glyceraldehyde3-phosphate+H2O)
   Indoleglycerol phosphate + L-Serine <=> L-Tryptophan + D-Glyceraldehyde 3-phosphate + H2O  (C 00001)
   Genes: BP3589
   KEGG R02722

15. R01714 (5-O-(1-Carboxyvinyl)-3-phosphoshikimate<=>Chorismate+Orthophosphate)
   5-O-(1-Carboxyvinyl)-3-phosphoshikimate <=> Chorismate + Orthophosphate  (C 00001)
   Genes: BP1462
   KEGG R01714

16. R01715 (Chorismate<=>Prephenate)
   Chorismate <=> Prephenate  (C 00001)
   Genes: BP0946
   KEGG R01715

17. R03083 (2-Dehydro-3-deoxy-D-arabino-heptonate7-phosphate<=>3-Dehydroquinate+Orthophosphate)
   2-Dehydro-3-deoxy-D-arabino-heptonate 7-phosphate <=> Orthophosphate + 3-Dehydroquinate  (C 00002)
   Genes: BP3657
   KEGG R03083

18. R02412 (ATP+Shikimate<=>ADP+Shikimate3-phosphate)
   Shikimate + ATP <=> Shikimate 3-phosphate + ADP  (C 00001)
   Genes: BP3656
   KEGG R02412

19. R02413 (Shikimate+NADP+<=>3-Dehydroshikimate+NADPH+H+)
   Shikimate + NADP+ <=> 3-Dehydroshikimate + NADPH + H+  (C 00001)
   Genes: BP3004
   KEGG R02413

20. R03509 (N-(5-Phospho-D-ribosyl)anthranilate<=>1-(2-Carboxyphenylamino)-1-deoxy-D-ribulose5-phosphate)
   N-(5-Phospho-D-ribosyl)anthranilate <=> 1-(2-Carboxyphenylamino)-1-deoxy-D-ribulose 5-phosphate  (C 00002)
   Genes: BP1490
   KEGG R03509

21. R03508 (1-(2-Carboxyphenylamino)-1-deoxy-D-ribulose5-phosphate<=>Indoleglycerolphosphate+CO2+H2O)
   1-(2-Carboxyphenylamino)-1-deoxy-D-ribulose 5-phosphate <=> Indoleglycerol phosphate + CO2 + H2O  (C 00001)
   Genes: BP3261
   KEGG R03508

Genes: BP2318, BP1364, BP3589, BP0947, BP2858, BP0948, BP3262, BP3264, BP3263, BP2908, BP1319, BP2292, BP2194, BP3769, BP1462, BP0946, BP3657, BP3656, BP3004, BP1490, BP3261